Citric acid cycle in Acinetobacter baumannii WC 692
Subsystem of AGORA2 Acinetobacter baumannii WC 692, a genome-scale metabolic model of Acinetobacter baumannii WC 692, version 2.01. It holds 21 reactions and 23 genes.

1. succinate dehyrdogenase (SUCD4), EC 1.3.99.1
   FADH2 + Ubiquinone-8 <-> FAD + Ubiquinol-8  (cytosol)
   Genes: (ACINWC692_RS10780 and ACINWC692_RS10775) or ACINWC692_RS10790 or ACINWC692_RS10785

2. 3-Carboxy-1-hydroxypropyl-ThPP:lipoamide (3CARLPDH), EC 1.2.4.2
   3-Carboxy-1-hydroxypropyl-ThPP + lipoamide <-> S-Succinyldihydrolipoamide + Thiamine diphosphate  (cytosol)
   Genes: 903913.3.1170_13.peg or 903913.3.1171_12.peg or 903913.3.1172_11.peg

3. 2-oxoglutarate dehydrogenase (r0163c), EC 1.2.4.2
   2-Oxoglutarate + H+ + Thiamine diphosphate -> 3-Carboxy-1-hydroxypropyl-ThPP + CO2  (cytosol)
   Genes: 903913.3.1170_13.peg or 903913.3.1171_12.peg or 903913.3.1172_11.peg

4. aconitase (half-reaction A, Citrate hydro-lyase) (ACONTa), EC 4.2.1.3
   Citrate <-> cis-Aconitate + H2O  (cytosol)
   Genes: ACINWC692_RS12510 or (ACINWC692_RS12510 and ACINWC692_RS06705)

5. aconitase (half-reaction B, Isocitrate hydro-lyase) (ACONTb), EC 4.2.1.3
   cis-Aconitate + H2O <-> Isocitrate  (cytosol)
   Genes: ACINWC692_RS12510 or (ACINWC692_RS06705 and ACINWC692_RS12510)

6. Isocitrate Dehydrogenase (NADP) (ICDHy), EC 1.1.1.42
   Isocitrate + NADP+ -> 2-Oxoglutarate + CO2 + NADPH  (cytosol)
   Genes: 903913.3.1915_7.peg or 903913.3.1917_10.peg or 903913.3.1917_10.peg

7. Isocitrate lyase (ICL), EC 4.1.3.1
   Isocitrate -> glyoxylate + Succinate  (cytosol)
   Genes: 903913.3.1364_41.peg

8. succinate dehydrogenase (SUCD1i)
   FAD + Succinate -> FADH2 + Fumarate  (cytosol)

9. fumarate reductase (FRD7), EC 1.3.99.1
   Fumarate + Ubiquinol-8 -> Ubiquinone-8 + Succinate  (cytosol)

10. succinate dehydrogenase (irreversible) (SUCDi), EC 1.3.5.2
   Ubiquinone-8 + Succinate -> Fumarate + Ubiquinol-8  (cytosol)
   Genes: 903913.3.1175_33.peg or 903913.3.1176_29.peg

11. Fumarase (FUM), EC 4.2.1.2
   Fumarate + H2O <-> L-malate  (cytosol)
   Genes: 903913.3.2362_36.peg or 903913.3.424_34.peg

12. (S)-Malate:FAD oxidoreductase, irreversible (MALFADOi)
   FAD + L-malate -> FADH2 + Oxaloacetate  (cytosol)
   Genes: ACINWC692_RS11290

13. citrate synthase (CS), EC 2.3.3.1, 2.3.3.16, 2.3.3.3
   Acetyl-CoA + H2O + Oxaloacetate -> Citrate + CoA + H+  (cytosol)

14. Oxaloacetate synthase, reversible (OAASr), EC 2.3.3.1, 2.3.3.3, 4.1.3.7
   Citrate + CoA + H+ <-> Acetyl-CoA + H2O + Oxaloacetate  (cytosol)
   Genes: 903913.3.1177.peg

15. Malate Dehydrogenase (MDH), EC 1.1.1.299, 1.1.1.37
   L-malate + NAD+ <-> H+ + NADH + Oxaloacetate  (cytosol)
   Genes: 903913.3.2168_38.peg

16. Malate dehydrogenase (ubiquinone 8 as acceptor) (MDH2), EC 1.1.5.4
   L-malate + Ubiquinone-8 -> Oxaloacetate + Ubiquinol-8  (cytosol)
   Genes: 903913.3.1279_40.peg

17. Malate dehydrogenase (menaquinone 8 as acceptor) (MDH3), EC 1.1.5.4
   L-malate + Menaquinone 8 -> Menaquinol 8 + Oxaloacetate  (cytosol)
   Genes: 903913.3.1279_40.peg

18. malic enzyme (NAD) (ME1), EC 1.1.1.38
   L-malate + NAD+ -> CO2 + NADH + Pyruvate  (cytosol)
   Genes: ACINWC692_RS23150

19. succinate dehydrogenase (irreversible) (menaquinone8) (SUCDimq)
   Menaquinone 8 + Succinate -> Fumarate + Menaquinol 8  (cytosol)
   Genes: 903913.3.1175_33.peg or 903913.3.1176_29.peg

20. succinyl-CoA synthetase (ADP-forming) (SUCOAS), EC 6.2.1.5
   ATP + CoA + Succinate <-> ADP + phosphate + Succinyl-CoA  (cytosol)
   Genes: 903913.3.1168_20.peg or 903913.3.1169_21.peg

21. succinyl-CoA:enzyme N6-(dihydrolipoyl)lysine S-succinyltransferase, irreversible (r0556ci)
   dihydrolipoamide + Succinyl-CoA -> S-Succinyldihydrolipoamide + CoA  (cytosol)
   Genes: 903913.3.1170_13.peg or 903913.3.1171_12.peg or 903913.3.1172_11.peg

Genes: 903913.3.1170_13.peg, 903913.3.1171_12.peg, 903913.3.1172_11.peg, ACINWC692_RS12510, ACINWC692_RS06705, 903913.3.2362_36.peg, 903913.3.424_34.peg, 903913.3.1915_7.peg, 903913.3.1917_10.peg, 903913.3.1364_41.peg, ACINWC692_RS11290, 903913.3.2168_38.peg, 903913.3.1279_40.peg, ACINWC692_RS23150, 903913.3.1177.peg, ACINWC692_RS10780, ACINWC692_RS10775, ACINWC692_RS10790, ACINWC692_RS10785, 903913.3.1175_33.peg, 903913.3.1176_29.peg, 903913.3.1168_20.peg, 903913.3.1169_21.peg